alpha-Linolenic acid metabolism in Neisseria meningitidis serogroup B (strain MC58)
Subsystem of Path2Models BMID000000140712, a genome-scale metabolic model of Neisseria meningitidis serogroup B (strain MC58). It holds 2 reactions and 2 genes.
The model assigns no subsystems; reactions are grouped by the KEGG pathway of their KEGG reaction, so a group may be only a fragment of its pathway. Arrows are two-way because the pipeline did not curate directions.

- alpha-linolenate + 1-acylglycerophosphocholine ⇌ a 1,2-diacyl-sn-glycero-3-phosphocholine + H2O in the intracellular. R07859 (EC 3.1.1.4), encoded by NMB0464 or MetaCyc_GHGG_488_MONOMER.
- 2-acylglycerophosphocholine + alpha-linolenate ⇌ a 1,2-diacyl-sn-glycero-3-phosphocholine + H2O in the intracellular. R07860 (EC 3.1.1.32), encoded by NMB0464.

Genes: NMB0464, MetaCyc_GHGG_488_MONOMER